Leaf371 (apachecolab/GEM-Generation-Pipeline): Nucleotide salvage pathway
Organism: an organism or community that the file does not name
4 reactions and 4 genes.

reaction | equation | compartment | EC | gene rule | PMID
Adenine phosphoribosyltransferase | Adenine + 5-Phospho-alpha-D-ribose 1-diphosphate → AMP + Diphosphate | cytosol | 2.4.2.7, 2.4.2.8 | WP_062592215.1 | -
Guanine phosphoribosyltransferase | Guanine + 5-Phospho-alpha-D-ribose 1-diphosphate → GMP + Diphosphate | cytosol | 2.4.2.22, 2.4.2.7, 2.4.2.8 | WP_062595672.1 or WP_062596443.1 | -
Hypoxanthine phosphoribosyltransferase (Hypoxanthine) | Hypoxanthine + 5-Phospho-alpha-D-ribose 1-diphosphate → IMP + Diphosphate | cytosol | 2.4.2.8 | WP_062595672.1 or WP_062596443.1 | -
Uracil phosphoribosyltransferase | 5-Phospho-alpha-D-ribose 1-diphosphate + Uracil → Diphosphate + UMP | cytosol | 2.4.2.9 | WP_062595497.1 | -